Cardiolipin Biosynthesis CL(a-13:0/19:0/19:0/i-22:0) (SMP0327856)

Organism: Mus musculus
Category: Metabolite Pathway / Metabolic

Description
Cardiolipin (CL) is an important component of the inner mitochondrial membrane where it constitutes about 20% of the total lipid composition. It is essential for the optimal function of numerous enzymes that are involved in mitochondrial energy metabolism (Wikipedia). Cardiolipin biosynthesis occurs mainly in the mitochondria, but there also exists an alternative synthesis route for CDP-diacylglycerol that takes place in the endoplasmic reticulum. This second route may supplement this pathway. All membrane-localized enzymes are coloured dark green in the image. First, dihydroxyacetone phosphate (or glycerone phosphate) from glycolysis is used by the cytosolic enzyme glycerol-3-phosphate dehydrogenase [NAD(+)] to synthesize sn-glycerol 3-phosphate. Second, the mitochondrial outer membrane enzyme glycerol-3-phosphate acyltransferase esterifies an acyl-group to the sn-1 position of sn-glycerol 3-phosphate to form 1-acyl-sn-glycerol 3-phosphate (lysophosphatidic acid or LPA). Third, the enzyme 1-acyl-sn-glycerol-3-phosphate acyltransferase converts LPA into phosphatidic acid (PA or 1,2-diacyl-sn-glycerol 3-phosphate) by esterifying an acyl-group to the sn-2 position of the glycerol backbone. PA is then transferred to the inner mitochondrial membrane to continue cardiolipin synthesis. Fourth, magnesium-dependent phosphatidate cytidylyltransferase catalyzes the conversion of PA into CDP-diacylglycerol. Fifth, CDP-diacylglycerol--glycerol-3-phosphate 3-phosphatidyltransferase synthesizes phosphatidylglycerophosphate (PGP). Sixth, phosphatidylglycerophosphatase and protein-tyrosine phosphatase dephosphorylates PGP to form phosphatidylglycerol (PG). Last, cardiolipin synthase catalyzes the synthesis of cardiolipin by transferring a phosphatidyl group from a second CDP-diacylglycerol to PG. It requires a divalent metal cation cofactor.

References
PMID 3027100, PMID 3755721, PMID 3015943, PMID 1721057, PMID 16682971, PMID 16141072